# RNA polymerase - Chlamydia trachomatis G/9301
KEGG pathway ctv03020
Organism: Chlamydia trachomatis G/9301 (Prokaryotes > Bacteria > Chlamydiota > Chlamydia)
Derived from the reference map by orthology, which does not show that the pathway is active here.
Class: Genetic Information Processing > Transcription

## Genes
  rpoB (CTG9301_01610): DNA-directed RNA polymerase subunit beta [K03043; EC 2.7.7.6]
  CTG9301_01605: DNA-directed RNA polymerase subunit beta' [K03046; EC 2.7.7.6]
  CTG9301_02675: DNA-directed RNA polymerase subunit alpha [K03040; EC 2.7.7.6]
